One subsystem of Path2Models BMID000000142281, a genome-scale metabolic model of Burkholderia cepacia GG4: 1 reaction and 1 gene.
The model assigns no subsystems; reactions are grouped by the KEGG pathway of their KEGG reaction, so a group may be only a fragment of its pathway. Arrows are two-way because the pipeline did not curate directions.

1. FMNH2:NAD+ oxidoreductase, EC 1.5.1.-, 1.5.1.29, 1.5.1.39, 1.5.1.41, 1.5.1.42
   2 H(+) + NADH(2-) + flavin mononucleotide <=> FMNH2 + NAD(+)  (intracellular)
   Genes: GEM_3274
   KEGG R05705

Subsystem: Biosynthesis of type II polyketide products